AGORA 1.03 Vibrio parahaemolyticus RIMD 2210633: Vitamin B6 metabolism
Organism: Vibrio parahaemolyticus RIMD 2210633
14 reactions and 17 genes.

- D-Erythrose 4-phosphate + Water + Nicotinamide adenine dinucleotide ⇌ 4-Phospho-D-erythronate + 2 proton + Nicotinamide adenine dinucleotide - reduced in the cytosol. Erythrose 4-phosphate dehydrogenase (EC 1.2.1.72), encoded by 223926.1.peg.2157 or 223926.1.peg.2970.
- 4-Phospho-D-erythronate + Nicotinamide adenine dinucleotide ⇌ proton + Nicotinamide adenine dinucleotide - reduced + 2-Oxo-3-hydroxy-4-phosphobutanoate in the cytosol. Erythronate 4-phosphate (4per) dehydrogenase (EC 1.1.1.290), encoded by 223926.1.peg.2593 or 223926.1.peg.2914 or 223926.1.peg.4934.
- L-glutamate(1-) + 2-Oxo-3-hydroxy-4-phosphobutanoate ⇌ 2-Oxoglutarate + O-Phospho-4-hydroxy-L-threonine in the cytosol. O-Phospho-4-hydroxy-L-threonine:2-oxoglutarate aminotransferase (EC 2.6.1.52), encoded by 223926.1.peg.337.
- Water + O-Phospho-4-hydroxy-L-threonine → 4-Hydroxy-L-threonine + hydrogenphosphate in the cytosol. 4-Hydroxy-L-threonine synthase (EC 4.2.3, 4.2.3.1), encoded by g.421.peg.4373.
- 1-deoxy-D-xylulose 5-phosphate + Nicotinamide adenine dinucleotide + O-Phospho-4-hydroxy-L-threonine → carbon dioxide + 2 Water + proton + Nicotinamide adenine dinucleotide - reduced + Pyridoxine 5-phosphate + hydrogenphosphate in the cytosol. Pyridoxine 5-phosphate synthase, encoded by 223926.1.peg.2569.
- O2 + Pyridoxine 5-phosphate → Hydrogen peroxide + Pyridoxal 5-phosphate in the cytosol. Pyridoxine 5-Phosphate Oxidase, encoded by g.421.peg.4367.
- Nicotinamide adenine dinucleotide + Pyridoxine 5-phosphate → proton + Nicotinamide adenine dinucleotide - reduced + Pyridoxal 5-phosphate in the cytosol. pyridoxine 5-phosphate oxidase (anaerboic, encoded by 223926.1.peg.4810.
- Nicotinamide adenine dinucleotide + O-Phospho-4-hydroxy-L-threonine ⇌ 2-Amino-3-oxo-4-phosphonooxybutyrate + proton + Nicotinamide adenine dinucleotide - reduced in the cytosol. NAD-dependent threonine 4-phosphate dehydrogenase, encoded by g.421.peg.2321 or g.421.peg.2321.
- 2-Amino-3-oxo-4-phosphonooxybutyrate + proton → 3-Amino-2-oxopropyl phosphate + carbon dioxide in the cytosol. 4-hydroxythreonine-4-phosphate dehydrogenase, encoded by g.421.peg.2321.
- 3-Amino-2-oxopropyl phosphate + 1-deoxy-D-xylulose 5-phosphate → 2 Water + proton + Pyridoxine 5-phosphate + hydrogenphosphate in the cytosol. pyridoxine 5-phosphate synthase, encoded by g.421.peg.1866.
- ATP + Pyridoxamine → ADP + proton + Pyridoxamine 5-phosphate in the cytosol. Pyridoxamine Kinase (EC 2.7.1.35), encoded by (g.421.peg.3348 or g.421.peg.723) or g.421.peg.4180.
- Water + O2 + Pyridoxamine 5-phosphate → Hydrogen peroxide + Ammonium + Pyridoxal 5-phosphate in the cytosol. Pyridoxamine 5-Phosphate Oxidase, encoded by 223926.1.peg.4810.
- ATP + Pyridoxal → ADP + proton + Pyridoxal 5-phosphate in the cytosol. Pyridoxal Kinase (EC 2.7.1.35), encoded by 223926.1.peg.1366 or 223926.1.peg.4712.
- ATP + Pyridoxine → ADP + proton + Pyridoxine 5-phosphate in the cytosol. Pyridoxine Kinase (EC 2.7.1.35), encoded by (g.421.peg.3348 or g.421.peg.723) or g.421.peg.4180.